A KEGG organism pathway
Organism: Escherichia coli O6:K15:H31 536 (UPEC) (Prokaryotes > Bacteria > Enterobacteria > Escherichia)
Derived from the reference map by orthology, which does not show that the pathway is active here.

## Reaction sequence 1
1. 3-Phospho-D-glycerate => 3-Phosphonooxypyruvate. 3-Phospho-D-glycerate + NAD+ <=> 3-Phosphonooxypyruvate + NADH + H+ (R01513, EC 1.1.1.95). Catalysed by D-3-phosphoglycerate dehydrogenase / 2-oxoglutarate reductase: ECP_2824, ECP_2905.
2. 3-Phosphonooxypyruvate => O-Phospho-L-serine. O-Phospho-L-serine + 2-Oxoglutarate <=> 3-Phosphonooxypyruvate + L-Glutamate (R04173, EC 2.6.1.52). Catalysed by phosphoserine aminotransferase: ECP_0918.
3. O-Phospho-L-serine => L-Serine. O-Phospho-L-serine + H2O <=> L-Serine + Orthophosphate (R00582, EC 3.1.3.3). Catalysed by phosphoserine phosphatase: ECP_4772.

## Reaction sequence 2 (genes listed for only part of it)
1. D-Ribulose 5-phosphate + Formaldehyde => D-arabino-Hex-3-ulose 6-phosphate. Reaction R05338. No gene is listed for this step.
2. D-arabino-Hex-3-ulose 6-phosphate <=> D-Fructose 6-phosphate (R05339, EC 5.3.1.27). Catalysed by 6-phospho-3-hexuloisomerase: ECP_4027.
3. D-Fructose 6-phosphate => D-Fructose 1,6-bisphosphate. ATP + D-Fructose 6-phosphate <=> ADP + D-Fructose 1,6-bisphosphate (R00756, EC 2.7.1.11). Catalysed by 6-phosphofructokinase 1: ECP_4125; 6-phosphofructokinase 2: ECP_1670.
4. D-Fructose 1,6-bisphosphate <=> D-Glyceraldehyde 3-phosphate. D-Fructose 1,6-bisphosphate <=> Glycerone phosphate + D-Glyceraldehyde 3-phosphate (R01068, EC 4.1.2.13). Catalysed by fructose-bisphosphate aldolase, class II: ECP_3756, ECP_2914, ECP_3757; fructose-bisphosphate aldolase, class I: ECP_2135.

## Further reactions
  Glycine => L-Serine. 5,10-Methylenetetrahydrofolate + Glycine + H2O <=> Tetrahydrofolate + L-Serine (R00945, EC 2.1.2.1). Catalysed by glycine hydroxymethyltransferase: ECP_2552.
  2-Phospho-D-glycerate <=> Phosphoenolpyruvate. 2-Phospho-D-glycerate <=> Phosphoenolpyruvate + H2O (R00658, EC 4.2.1.11). Catalysed by enolase 1/2/3: ECP_2760.
  Phosphoenolpyruvate => Oxaloacetate. Orthophosphate + Oxaloacetate <=> H2O + Phosphoenolpyruvate + CO2 (R00345, EC 4.1.1.31). Catalysed by phosphoenolpyruvate carboxylase: ECP_4169.
  Oxaloacetate => (S)-Malate. (S)-Malate + NAD+ <=> Oxaloacetate + NADH + H+ (R00342, EC 1.1.1.37). Catalysed by malate dehydrogenase: ECP_3319.
  Acetate <=> Acetyl phosphate. ATP + Acetate <=> ADP + Acetyl phosphate (R00315, EC 2.7.2.1). Catalysed by acetate kinase: ECP_2335.
  Acetyl phosphate <=> Acetyl-CoA. Acetyl-CoA + Orthophosphate <=> CoA + Acetyl phosphate (R00230, EC 2.3.1.8). Catalysed by phosphate acetyltransferase: ECP_2336.
  Acetate <=> Acetyl-CoA. ATP + Acetate + CoA <=> AMP + Diphosphate + Acetyl-CoA (R00235, EC 6.2.1.1). Catalysed by acetyl-CoA synthetase: ECP_4301.
  (2R)-3-Sulfolactate => 3-Sulfopyruvate. (2R)-3-Sulfolactate + NAD+ <=> 3-Sulfopyruvate + NADH + H+ (R07136, EC 1.1.1.37). Catalysed by malate dehydrogenase: ECP_3319.
  D-Fructose 1,6-bisphosphate => D-Fructose 6-phosphate. D-Fructose 1,6-bisphosphate + H2O <=> D-Fructose 6-phosphate + Orthophosphate (R00762, EC 3.1.3.11). Catalysed by fructose-1,6-bisphosphatase II: ECP_4134; fructose-1,6-bisphosphatase I: ECP_4481.
  L-Serine => 5,10-Methylenetetrahydromethanopterin. L-Serine + 5,6,7,8-Tetrahydromethanopterin <=> 5,10-Methylenetetrahydromethanopterin + Glycine + H2O (R09099, EC 2.1.2.1). Catalysed by glycine hydroxymethyltransferase: ECP_2552.
  2-Phospho-D-glycerate <=> 3-Phospho-D-glycerate (R01518, EC 5.4.2.11, 5.4.2.12). Catalysed by 2,3-bisphosphoglycerate-dependent phosphoglycerate mutase: ECP_0766; 2,3-bisphosphoglycerate-independent phosphoglycerate mutase: ECP_3713; 2,3-bisphosphoglycerate-dependent phosphoglycerate mutase: ECP_4781.
  Formate => CO2. Formate + NAD+ <=> H+ + CO2 + NADH (R00519, EC 1.17.1.9). Catalysed by formate dehydrogenase iron-sulfur subunit: ECP_4105; formate dehydrogenase subunit gamma: ECP_4104.
  Pyruvate => Phosphoenolpyruvate. ATP + Pyruvate + H2O <=> AMP + Phosphoenolpyruvate + Orthophosphate (R00199, EC 2.7.9.2). Catalysed by pyruvate, water dikinase: ECP_1649.
  S-(Hydroxymethyl)glutathione => S-Formylglutathione. S-(Hydroxymethyl)glutathione + NAD+ <=> S-Formylglutathione + NADH + H+ (R06983, EC 1.1.1.284). Catalysed by S-(hydroxymethyl)glutathione dehydrogenase / alcohol dehydrogenase: ECP_0421.
  S-Formylglutathione => Formate. S-Formylglutathione + H2O <=> Formate + Glutathione (R00527, EC 3.1.2.12). Catalysed by S-formylglutathione hydrolase: ECP_2194, ECP_0420.
  Trimethylamine N-oxide => Trimethylamine. Trimethylamine + 2 Ferricytochrome c + H2O <=> Trimethylamine N-oxide + 2 Ferrocytochrome c + 2 H+ (R02560, EC 1.7.2.3). Catalysed by trimethylamine-N-oxide reductase (cytochrome c): ECP_0995.

## Other genes on the map
  ECP_0994: cytochrome c-type protein TorC [K03532]
  ECP_0996: chaperone protein TorD [K03533]
  ECP_1818: cytochrome c-type protein TorY [K07821]

Name of this pathway: Methane metabolism - Escherichia coli O6:K15:H31 536 (UPEC)
KEGG pathway ecp00680
Class: Metabolism > Energy metabolism

Methane is metabolized principally by methanotrophs and methanogens in the global carbon cycle. Methanotrophs consume methane as the only source of carbon, while methanogens produce methane as a metabolic byproduct. Methylotrophs, which are microorganisms that can obtain energy for growth by oxidizing one-carbon compounds, such as methanol and methane, are situated between methanotrophs and methanogens. Methanogens can obtain energy for growth by converting a limited number of substrates to methane under anaerobic conditions. Three types of methanogenic pathways are known: CO2 to methane, methanol to methane, and acetate to methane. Methanogens use 2-mercaptoethanesulfonate (CoM; coenzyme M) as the terminal methyl carrier in methanogenesis and have four enzymes for CoM biosynthesis. Coenzyme B-Coenzyme M heterodisulfide reductase (Hdr), requiring for the final reaction steps of methanogenic pathway, is divided into two types: cytoplasmic HdrABC in most methanogens and membrane-bound HdrED in Methanosarcina species. In methanotrophs and methyltrophs methane is oxidized to form formaldehyde, which is at the diverging point for further oxidation to CO2 for energy source and assimilation for biosynthesis. There are three pathways that convert formaldehyde to C2 or C3 compounds: serine pathway, ribulose monophosphate pathway, and xylulose monophosphate pathway. The first two pathways are found in prokaryotes and the third is found in yeast. As a special case of methylotrophs, various amines can be used as carbon sources in trimethylamine metabolism.

## Modules complete in this genome
  Serine biosynthesis, glycerate-3P => serine (M00020)
